A KEGG organism pathway
Organism: Saccharolobus islandicus LAL14/1 (Prokaryotes > Archaea > Thermoproteota > Saccharolobus)
The steps and any description are KEGG's general ones. This genome's genes are matched to them by orthology.

Genes
* SiL_2186: Beta-glucosidase/6-phospho-beta-glucosidase/beta-galactosidase [K01190; EC 3.2.1.23]
* SiL_2200: Alpha-mannosidase [K01191; EC 3.2.1.24]
* SiL_2150: Alpha-L-fucosidase [K01206; EC 3.2.1.51]

Name of this pathway: Other glycan degradation - Saccharolobus islandicus LAL14/1
KEGG pathway sic00511
Class: Metabolism > Glycan biosynthesis and metabolism
